Exchange and demand reactions in Lactococcus lactis subsp. lactis Il1403
Subsystem of Lactococcus_lactis_subsp._lactis_Il1403_SEED_model (yw595/SEED), a genome-scale metabolic model of Lactococcus lactis subsp. lactis Il1403. It holds 95 reactions.

Boundary reactions, extracellular, both ways: BIOT; Riboflavin; Thiamin; Na+_Na; 3MOP; ALCTT; L-Tyrosine; HYXN; Maltose; 4MOP; PACT; BDOH; D-Glucose; PLCT; DTYL; Glutamine; HPA; DPEP; Myristic acid; GLUM; L-Lactate; PAN; L-Methionine; Sulfate; D-Fructose; Ursin; Phenylalanine; L-Glutamate; Uracil; Sucrose; ACTN; L-Aspartate; Galactose; Acetate; Ornithine; I3CA; Leucine; L-Threonine; TPEP; Phosphate; GLNT; Glycerol; NH3; L-Tryptophan; XAN; Cysteine; L-Lysine; Cytosine; L-Alanine; D-Mannose; PPi; Adenine; L-Serine; ocdca; D-Mannitol; H+; HPL; SALC; Valine; GABA; 3-Methyl-2-oxobutanoate; Xylose; Chorismate; Spermine; O2; Palmitate; Glycine; Proline; Nicotinamide; I3A; Asparagine; L-Arginine; CO2; PYRO; Isoleucine; MTTL; I3L; LACT; Glycerol-3-phosphate; BET; Ethanol; Guanine; CELB; GLCN; Ribose; Histidine; TRHL; L-Malate; Acetaldehyde; Formate; Pyruvate; MTAL; Putrescine; Folate.
Boundary reactions, cytosol, both ways: Biomass.